Lysine Biosynthesis DAP Pathway in Gluconobacter oxydans 621H
Subsystem of Gluconobacter oxydans 621H SEED model (ModelSEED/ProjectNotebooks), a genome-scale metabolic model of Gluconobacter oxydans 621H. It holds 6 reactions and 6 genes.

1. N-Succinyl-LL-2,6-diaminoheptanedioate amidohydrolase (rxn01973), EC 3.5.1.18
   H2O + N-Succinyl-L-2,6-diaminopimelate <=> Succinate + LL-2,6-Diaminopimelate  (cytosol)
   Genes: peg.1772

2. LL-2,6-Diaminoheptanedioate 2-epimerase (rxn01974), EC 5.1.1.7
   LL-2,6-Diaminopimelate <=> meso-2,6-Diaminopimelate  (cytosol)
   Genes: peg.1403

3. meso-2,6-Diaminoheptanedioate carboxy-lyase (rxn00313), EC 4.1.1.20
   H+ + meso-2,6-Diaminopimelate => CO2 + L-Lysine  (cytosol)
   Genes: peg.1883

4. Succinyl-CoA:2,3,4,5-tetrahydropyridine-2,6-dicarboxylate (rxn03031), EC 2.3.1.117
   H2O + Succinyl-CoA + tetrahydrodipicolinate <=> CoA + N-Succinyl-L-2-amino-6-oxopimelate  (cytosol)
   Genes: peg.1771

5. 2,3,4,5-Tetrahydrodipicolinate:NADP+ oxidoreductase (rxn02929), EC 1.3.1.26
   NADP + tetrahydrodipicolinate <=> NADPH + H+ + Dihydrodipicolinate  (cytosol)
   Genes: peg.839

6. L-Aspartate-4-semialdehyde hydro-lyase (adding pyruvate and (rxn01644), EC 4.2.1.52
   Pyruvate + L-Aspartate4-semialdehyde => 2 H2O + H+ + Dihydrodipicolinate  (cytosol)
   Genes: peg.59